Pyrimidine metabolism in Staphylococcus pseudintermedius
Subsystem of 283734.2283 (emmamglass/PATHGENN), a genome-scale metabolic model of Staphylococcus pseudintermedius. It holds 68 reactions and 55 genes.
The model file names no subsystems; reactions are grouped by the subsystem or pathway that their identifiers have in BiGG, VMH, KEGG or MetaCyc, so a group may be only a fragment of its pathway.
The model names genes by KEGG entries, such as sfa:Sfla_2548. These are probably homologs, not this organism's own genes.

1. 5-Methylcytosine aminohydrolase, EC 3.5.4.1
   5-Methylcytosine + H2O + H+ ⇌ Thymine + NH3  (cytosol)
   Genes: sfa:Sfla_2548

2. Thymidine:Phosphate Deoxy-Alpha-D-Ribosyltransferase, EC 2.4.2.2, 2.4.2.4
   Phosphate + Thymidine ⇌ deoxyribose-1-phosphate + Thymine  (cytosol)
   Genes: ssd:SPSINT_1805

3. deoxyuridine:orthophosphate 2-deoxy-D-ribosyltransferase, EC 2.4.2.1, 2.4.2.23, 2.4.2.3
   Phosphate + Deoxyuridine ⇌ Uracil + deoxyribose-1-phosphate  (cytosol)
   Genes: ssd:SPSINT_1805 or ssd:SPSINT_1806

4. UMP diphosphorylase, EC 2.4.2.9
   Uracil + PRPP → PPi + H+ + UMP  (cytosol)
   Genes: ssd:SPSINT_1774 or ssd:SPSINT_0901

5. Rxnqt-4150, EC 3.1.3.5
   H2O + UMP → Uridine + Phosphate  (cytosol)
   Genes: vpn:A21D_00711 or cpip:CJF12_05395 or bsm:BSM4216_1279 or bana:BARAN1_0251 or vcp:H9L18_13020 or bthv:CQJ30_17140 or slz:B5P37_04080 or tco:Theco_1499 or sdp:NCTC12225_02140

6. ITP:uridine 5'-phosphotransferase, EC 2.7.1.48
   ITP + Uridine ⇌ IDP + H+ + UMP  (cytosol)
   Genes: ssd:SPSINT_1375

7. ITP:cytidine 5'-phosphotransferase, EC 2.7.1.48
   ITP + Cytidine ⇌ CMP + H+ + IDP  (cytosol)
   Genes: ssd:SPSINT_1375

8. Ump Kinase, EC 2.7.4.14, 2.7.4.22, 2.7.4.4
   ATP + H+ + UMP ⇌ ADP + UDP  (cytosol)
   Genes: ssd:SPSINT_1178 or ssd:SPSINT_0984

9. dUTP:uridine 5'-phosphotransferase, EC 2.7.1.48
   Uridine + dUTP ⇌ H+ + UMP + dUDP  (cytosol)
   Genes: ssd:SPSINT_1375

10. dGTP:uridine 5'-phosphotransferase, EC 2.7.1.48
   dGTP + Uridine ⇌ H+ + UMP + dGDP  (cytosol)
   Genes: ssd:SPSINT_1375

11. GTP:uridine 5'-phosphotransferase, EC 2.7.1.48
   GTP + Uridine ⇌ GDP + H+ + UMP  (cytosol)
   Genes: ssd:SPSINT_1375

12. UTP:uridine 5'-phosphotransferase, EC 2.7.1.48
   UTP + Uridine ⇌ UDP + H+ + UMP  (cytosol)
   Genes: ssd:SPSINT_1375

13. dCTP:uridine 5'-phosphotransferase, EC 2.7.1.48
   Uridine + dCTP ⇌ H+ + UMP + dCDP  (cytosol)
   Genes: ssd:SPSINT_1375

14. dTTP:uridine 5'-phosphotransferase, EC 2.7.1.48
   Uridine + TTP ⇌ H+ + UMP + dTDP  (cytosol)
   Genes: ssd:SPSINT_1375

15. ATP:uridine 5'-phosphotransferase, EC 2.7.1.48
   ATP + Uridine ⇌ ADP + H+ + UMP  (cytosol)
   Genes: ssd:SPSINT_1375

16. dATP:uridine 5'-phosphotransferase, EC 2.7.1.48
   dATP + Uridine ⇌ H+ + UMP + dADP  (cytosol)
   Genes: ssd:SPSINT_1375

17. dATP:cytidine 5'-phosphotransferase, EC 2.7.1.48
   dATP + Cytidine ⇌ CMP + H+ + dADP  (cytosol)
   Genes: ssd:SPSINT_1375

18. Thymidylate Kinase, EC 2.7.4.12, 2.7.4.13, 2.7.4.9
   dTMP + ATP + H+ ⇌ dTDP + ADP  (cytosol)
   Genes: ssd:SPSINT_0145

19. dTTP:cytidine 5'-phosphotransferase, EC 2.7.1.48
   TTP + Cytidine ⇌ CMP + H+ + dTDP  (cytosol)
   Genes: ssd:SPSINT_1375

20. Dtdp Phosphotransferase, EC 2.7.4.6
   ATP + dTDP ⇌ ADP + TTP  (cytosol)
   Genes: ssd:SPSINT_1170

21. 2'-Deoxycytidine diphosphate:oxidized-thioredoxin 2'-oxidoreductase, EC 1.17.4.1
   CDP + trdrd ⇌ dCDP + H2O + trdox  (cytosol)
   Genes: ssd:SPSINT_0447 or pml:ATP_00187 or ssd:SPSINT_0448

22. Cytidylate Kinase, EC 2.7.4.14, 2.7.4.25
   ATP + H+ + dCMP ⇌ ADP + dCDP  (cytosol)
   Genes: ssd:SPSINT_1178

23. dCTP:cytidine 5'-phosphotransferase, EC 2.7.1.48
   dCTP + Cytidine ⇌ CMP + H+ + dCDP  (cytosol)
   Genes: ssd:SPSINT_1375

24. Dcdp Phosphotransferase, EC 2.7.4.6
   ATP + dCDP ⇌ ADP + dCTP  (cytosol)
   Genes: ssd:SPSINT_1170

25. Dctp Deaminase, EC 3.5.4.13
   dCTP + H2O + H+ ⇌ NH3 + dUTP  (cytosol)
   Genes: ssd:SPSINT_2168

26. Dutp Pyrophosphatase, EC 3.6.1.19, 3.6.1.23
   dUTP + H2O → dUMP + PPi + 2 H+  (cytosol)
   Genes: schr:DWB92_09650 or syg:sync_2846 or ssd:SPSINT_0852

27. ATP:dUMP phosphotransferase, EC 2.7.4.4, 2.7.4.9
   ATP + H+ + dUMP ⇌ dUDP + ADP  (cytosol)
   Genes: ssd:SPSINT_0145

28. 2'-Deoxyuridine 5'-diphosphate:oxidized-thioredoxin, EC 1.17.4.1
   UDP + trdrd ⇌ H2O + dUDP + trdox  (cytosol)
   Genes: ssd:SPSINT_0447 or pml:ATP_00187 or ssd:SPSINT_0448

29. dUTP:cytidine 5'-phosphotransferase, EC 2.7.1.48
   dUTP + Cytidine ⇌ CMP + H+ + dUDP  (cytosol)
   Genes: ssd:SPSINT_1375

30. Dudp Phosphotransferase, EC 2.7.4.6
   ATP + dUDP ⇌ ADP + dUTP  (cytosol)
   Genes: ssd:SPSINT_1170

31. Thioredoxin Reductase (Nadph), EC 1.6.4.5, 1.8.1.9
   trdox + NADPH + H+ ⇌ trdrd + NADP  (cytosol)
   Genes: msal:DSM43276_02439 or kyr:CVV65_01460 or chit:FW415_09140 or mcx:BN42_21394 or taci:TDSAC_0959 or ssd:SPSINT_1180 or sphz:E3D81_00260 or sutk:FG381_06930 or ssd:SPSINT_0476

32. 5,10-Methylenetetrahydrofolate:dUMP C-methyltransferase, EC 2.1.1.45
   5-10-Methylenetetrahydrofolate + dUMP → Dihydrofolate + dTMP  (cytosol)
   Genes: sdt:SPSE_1359

33. 5'-nucleotidase (dTMP), EC 3.1.3.35, 3.1.3.5
   H2O + dTMP → Thymidine + Phosphate  (cytosol)
   Genes: vpn:A21D_00711 or cpip:CJF12_05395 or fsa:C5Q98_00870 or bsm:BSM4216_1279 or bana:BARAN1_0251 or vcp:H9L18_13020 or bthv:CQJ30_17140 or slz:B5P37_04080 or tco:Theco_1499 or sdp:NCTC12225_02140

34. ATP:thymidine 5'-phosphotransferase, EC 2.7.1.21
   Thymidine + ATP ⇌ dTMP + ADP + H+  (cytosol)
   Genes: sdt:SPSE_0707

35. 5'-Nucleotidase (Dump), EC 3.1.3.5
   H2O + dUMP → Deoxyuridine + Phosphate  (cytosol)
   Genes: vpn:A21D_00711 or cpip:CJF12_05395 or fsa:C5Q98_00870 or bsm:BSM4216_1279 or bana:BARAN1_0251 or vcp:H9L18_13020 or bthv:CQJ30_17140 or slz:B5P37_04080 or tco:Theco_1499 or sdp:NCTC12225_02140

36. ATP:deoxyuridine 5'-phosphotransferase, EC 2.7.1.21
   ATP + Deoxyuridine ⇌ ADP + H+ + dUMP  (cytosol)
   Genes: sdt:SPSE_0707

37. Dcmp Aminohydrolase, EC 3.5.4.12
   H2O + H+ + dCMP ⇌ NH3 + dUMP  (cytosol)
   Genes: ssd:SPSINT_1357

38. Deoxycytidine aminohydrolase, EC 3.5.4.14, 3.5.4.5
   H2O + H+ + Deoxycytidine ⇌ NH3 + Deoxyuridine  (cytosol)
   Genes: ssd:SPSINT_1336

39. dGTP:cytidine 5'-phosphotransferase, EC 2.7.1.48
   dGTP + Cytidine ⇌ CMP + H+ + dGDP  (cytosol)
   Genes: ssd:SPSINT_1375

40. Cytidine Deaminase, EC 3.5.4.5
   H2O + H+ + Cytidine ⇌ NH3 + Uridine  (cytosol)
   Genes: ssd:SPSINT_1336

41. Uridine:Phosphate Alpha-D-Ribosyltransferase, EC 2.4.2.2, 2.4.2.3
   Phosphate + Uridine ⇌ Uracil + Ribose 1-phosphate  (cytosol)
   Genes: ssd:SPSINT_1805

42. Cytidine:orthophosphate alpha-D-ribosyltransferase, EC 2.4.2.2
   Cytosine + Ribose 1-phosphate → Phosphate + Cytidine  (cytosol)
   Genes: ssd:SPSINT_1805

43. UTP:cytidine 5'-phosphotransferase, EC 2.7.1.48
   UTP + Cytidine ⇌ UDP + CMP + H+  (cytosol)
   Genes: ssd:SPSINT_1375

44. ATP:cytidine 5'-phosphotransferase, EC 2.7.1.-, 2.7.1.213, 2.7.1.48
   ATP + Cytidine ⇌ ADP + CMP + H+  (cytosol)
   Genes: ssd:SPSINT_1375

45. GTP:cytidine 5'-phosphotransferase, EC 2.7.1.-, 2.7.1.48
   GTP + Cytidine ⇌ GDP + CMP + H+  (cytosol)
   Genes: ssd:SPSINT_1375

46. Cytosine aminohydrolase, EC 3.5.4.1
   Cytosine + H2O + H+ → Uracil + NH3  (cytosol)
   Genes: sfa:Sfla_2548

47. ODCase, EC 4.1.1.23
   Orotidylic acid + H+ → UMP + CO2  (cytosol)
   Genes: ssd:SPSINT_0909

48. CARBPSYN-RXN, EC 6.3.5.5
   H2CO3 + H2O + 2 ATP + L-Glutamine → Carbamoylphosphate + 2 ADP + Phosphate + L-Glutamate + 2 H+  (cytosol)
   Genes: ssd:SPSINT_0906 or spor:SporoP33_13985 or haxi:HAALTHF_04080n or ctc:CTC_01706 or ssd:SPSINT_0905

49. ASPCARBTRANS-RXN, EC 2.1.3.2
   L-Aspartate + Carbamoylphosphate → Phosphate + H+ + N-Carbamoyl-L-aspartate  (cytosol)
   Genes: ssd:SPSINT_0903

50. Dihydroorotase, EC 3.5.2.3
   N-Carbamoyl-L-aspartate + H+ ⇌ S-Dihydroorotate + H2O  (cytosol)
   Genes: ssd:SPSINT_0904

51. (S)-Dihydroorotate:Nad+ Oxidoreductase, EC 1.3.1.14, 1.3.3.2
   NAD + S-Dihydroorotate ⇌ NADH + H+ + Orotate  (cytosol)
   Genes: ssd:SPSINT_0908

52. OPRT, EC 2.4.2.10
   PPi + H+ + Orotidylic acid ⇌ Orotate + PRPP  (cytosol)
   Genes: ssd:SPSINT_0910

53. 2',3'-Cyclic UMP 3'-nucleotidohydrolase, EC 3.1.4.16
   2',3'-Cyclic UMP + H2O ⇌ 3'-UMP + H+  (cytosol)
   Genes: vpn:A21D_00711 or bthv:CQJ30_17140 or slz:B5P37_04080 or sdt:SPSE_1807

54. 3'-nucleotidase (3'-UMP), EC 3.1.3.6
   H2O + 3'-UMP → Phosphate + Uridine  (cytosol)
   Genes: vpn:A21D_00711 or bthv:CQJ30_17140 or slz:B5P37_04080 or sdt:SPSE_1807

55. Cytidine-5'-Monophosphate Phosphohydrolase, EC 3.1.3.5, 3.1.3.91
   CMP + H2O → Cytidine + Phosphate  (cytosol)
   Genes: vpn:A21D_00711 or cpip:CJF12_05395 or bsm:BSM4216_1279 or bana:BARAN1_0251 or vcp:H9L18_13020 or bthv:CQJ30_17140 or slz:B5P37_04080 or tco:Theco_1499 or sdp:NCTC12225_02140

56. 2',3'-Cyclic CMP 3'-nucleotidohydrolase, EC 3.1.4.16
   2',3'-Cyclic CMP + H2O ⇌ 3'-CMP + H+  (cytosol)
   Genes: vpn:A21D_00711 or bthv:CQJ30_17140 or slz:B5P37_04080 or sdt:SPSE_1807

57. 3'-nucleotidase (3'-cMP), EC 3.1.3.6
   H2O + 3'-CMP → Phosphate + Cytidine  (cytosol)
   Genes: vpn:A21D_00711 or bthv:CQJ30_17140 or slz:B5P37_04080 or sdt:SPSE_1807

58. Cytidylate Kinase, EC 2.7.4.14, 2.7.4.25
   ATP + CMP + H+ ⇌ ADP + CDP  (cytosol)
   Genes: ssd:SPSINT_1178

59. ATP:CDP phosphotransferase, EC 2.7.4.6
   ATP + CDP ⇌ ADP + CTP  (cytosol)
   Genes: ssd:SPSINT_1170

60. CTP aminohydrolase, EC 3.5.4.13
   H2O + CTP + H+ ⇌ NH3 + UTP  (cytosol)
   Genes: ssd:SPSINT_2168

61. CTP synthase, EC 6.3.4.2
   H2O + ATP + L-Glutamine + UTP → ADP + Phosphate + L-Glutamate + CTP + 2 H+  (cytosol)
   Genes: ssd:SPSINT_1793 or hhm:BN341_18130

62. Utp:Ammonia Ligase (Adp-Forming), EC 6.3.4.2
   ATP + NH3 + UTP → ADP + Phosphate + CTP + 2 H+  (cytosol)
   Genes: ssd:SPSINT_1793 or hhm:BN341_18130

63. ATP:UDP phosphotransferase, EC 2.7.4.6
   ATP + UDP ⇌ ADP + UTP  (cytosol)
   Genes: ssd:SPSINT_1170

64. (Z)-3-ureidoacrylate-peracid amidohydrolase, EC 3.5.1.-, 3.5.1.110
   (2Z)-3-(carbamoylamino)prop-2-eneperoxoic acid + H2O ⇌ (2Z)-3-aminoprop-2-eneperoxoic acid + H+ + Carbamate  (cytosol)
   Genes: gym:GYMC10_1699

65. Ureidoacrylate Amidohydrolase, EC 3.5.1.110
   (2Z)-3-(carbamoylamino)prop-2-enoate + H2O → (2Z)-3-aminoprop-2-enoate + H+ + Carbamate  (cytosol)
   Genes: gym:GYMC10_1699

66. Atp:2'-Deoxy-5-Hydroxymethylcytidine-5'-Diphosphate Phosphotransferase, EC 2.7.4.6
   2'-Deoxy-5-hydroxymethylcytidine-5'-diphosphate + ATP ⇌ 2'-Deoxy-5-hydroxymethylcytidine-5'-triphosphate + ADP  (cytosol)
   Genes: ssd:SPSINT_1170

67. 5'-Nucleotidase (Dcmp), EC 3.1.3.-, 3.1.3.5
   dCMP + H2O → Deoxycytidine + Phosphate  (cytosol)
   Genes: vpn:A21D_00711 or cpip:CJF12_05395 or fsa:C5Q98_00870 or bsm:BSM4216_1279 or bana:BARAN1_0251 or vcp:H9L18_13020 or bthv:CQJ30_17140 or slz:B5P37_04080 or tco:Theco_1499 or sdp:NCTC12225_02140

68. ATP:deoxycitidine 5'-phosphotransferase, EC 2.7.1.145, 2.7.1.74
   ATP + Deoxycytidine ⇌ ADP + H+ + dCMP  (cytosol)
   Genes: sdt:SPSE_2226